Inositol phosphate metabolism in Pseudomonas sp HPB0071
Subsystem of AGORA2 Pseudomonas sp HPB0071, a genome-scale metabolic model of Pseudomonas sp HPB0071, version 2.01. It holds 7 reactions and 9 genes.
Reactions are grouped by the subsystem they have in other AGORA2 strains.

1. 5-deoxy-glucuronate isomerase (EC 5.3.1.-) (5DGCLURI), EC 5.3.1.30
   5-Deoxy glucuronic acid <-> 2-deoxy-5-keto-D-gluconic acid  (cytoplasm)
   Genes: HMPREF1487_RS05640

2. 2-Deoxy-5-Keto-D-gluconate kinase (D5KGK), EC 2.7.1.92
   ATP + 2-deoxy-5-keto-D-gluconic acid -> ADP + 6-phosphonato-5-dehydro-2-deoxy-D-gluconate(3-) + proton  (cytoplasm)
   Genes: HMPREF1487_RS05650

3. Myo-Inositol 1-Phosphatase (MI1PP), EC 3.1.3.25
   Water + 1D-myo-inositol 1-phosphate(2-) -> myo-inositol + hydrogenphosphate  (cytoplasm)
   Genes: HMPREF1487_RS00800 or HMPREF1487_RS14010

4. inositol 2 dehydrogenase (INS2D), EC 1.1.1.18
   myo-inositol + Nicotinamide adenine dinucleotide -> 2-Inosose + proton + Nicotinamide adenine dinucleotide - reduced  (cytoplasm)
   Genes: HMPREF1487_RS05605 or HMPREF1487_RS21530 or HMPREF1487_RS05615 or HMPREF1487_RS05605 or HMPREF1487_RS21530

5. 2-Inosose dehydratase (2INSD), EC 4.2.1.44
   2-Inosose -> D-2,3-Diketo 4-deoxy-epi-inositol + Water  (cytoplasm)
   Genes: HMPREF1487_RS21535 or HMPREF1487_RS05645

6. Myo-Inositol 3-Phosphatase (MI3PP), EC 3.1.3.25
   Water + 1D-myo-inositol 3-phosphate(2-) -> myo-inositol + hydrogenphosphate  (cytoplasm)
   Genes: HMPREF1487_RS14010 or HMPREF1487_RS00800

7. Myo-Inositol 4-Phosphatase (MI4PP), EC 3.1.3.25
   Water + 1D-myo-inositol 4-phosphate(2-) -> myo-inositol + hydrogenphosphate  (cytoplasm)
   Genes: HMPREF1487_RS14010 or HMPREF1487_RS00800

Genes: HMPREF1487_RS21535, HMPREF1487_RS05645, HMPREF1487_RS05640, HMPREF1487_RS05650, HMPREF1487_RS05605, HMPREF1487_RS21530, HMPREF1487_RS05615, HMPREF1487_RS00800, HMPREF1487_RS14010